UDP-alpha-D-glucose biosynthesis I in Nostoc punctiforme
Subsystem of Nostoc-punctiforme (paromita98/RECONSTRUCTION-OF-GENOME-SCALE-METABOLIC-MODEL), a genome-scale metabolic model of Nostoc punctiforme. It holds 6 reactions.

- UTP + Glucose-1-phosphate ⇌ PPi + UDP-glucose in the cytosol. UTP:alpha-D-glucose-1-phosphate uridylyltransferase (EC 2.7.7.64, 2.7.7.9), no gene assigned.
- Glucose-1-phosphate ⇌ D-glucose-6-phosphate in the cytosol. alpha-D-Glucose 1-phosphate 1,6-phosphomutase (EC 5.4.2.2, 2.7.5.1), no gene assigned.
- Ribose 1-phosphate ⇌ ribose-5-phosphate in the cytosol. D-Ribose 1,5-phosphomutase (EC 5.4.2.2, 2.7.5.1), no gene assigned.
- alpha-D-Hexose 1-phosphate ⇌ alpha-D-Hexose 6-phosphate in the cytosol. alpha-D-Hexose 1-phosphate 1,6-phosphomutase (EC 5.4.2.2, 2.7.5.1), no gene assigned.
- Glucose-1-phosphate ⇌ beta-D-Glucose 6-phosphate in the cytosol. alpha-D-glucose 1,6-phosphomutase (EC 5.4.2.2, 2.7.5.1), no gene assigned.
- Ribose 1-phosphate ⇌ alpha-D-Ribose 5-phosphate in the cytosol. D-Ribose 1,5-phosphomutase (EC 5.4.2.2, 2.7.5.1), no gene assigned.